One subsystem of AGORA2 Prevotella nigrescens ATCC 33563, a genome-scale metabolic model of Prevotella nigrescens ATCC 33563, version 2.01: 4 reactions and 2 genes.
Reactions are grouped by the subsystem they have in other AGORA2 strains.

1. Inulin degradation by beta-2->1-fructanase
   29 H2O + Chicory inulin -> 29 D-Fructose + D-glucose  (cytoplasm)

2. raffinose hydrolyzing enzyme, EC 3.2.1.26
   H2O + Raffinose -> D-Fructose + Melibiose  (cytoplasm)
   Genes: g.28899.CDS.1881

3. a-galactosidase (melibiose), EC 3.2.1.22
   H2O + Melibiose -> D-Galactose + D-glucose  (cytoplasm)

4. sucrose hydrolyzing enzyme, EC 3.2.1.26
   H2O + Sucrose -> D-Fructose + D-glucose  (cytoplasm)
   Genes: g.28899.CDS.967

Genes: g.28899.CDS.1881, g.28899.CDS.967

Subsystem: Plant polysaccharide degradation